326523.5 (emmamglass/ProbioticsAndWomensHealth): Glycerolipid metabolism
Organism: Neisseria zoodegmatis
5 reactions and 8 genes.
The model file names no subsystems; reactions are grouped by the subsystem or pathway that their identifiers have in BiGG, VMH, KEGG or MetaCyc, so a group may be only a fragment of its pathway.
Gene identifiers with a prefix, such as kqi:F1D05_02180, appear to be sequence matches in KEGG and can belong to other species.

1. Digalactosyl-diacylglycerol galactohydrolase (rxn15469_c), EC 3.2.1.22
   2,3-Di-O-acyl-1-O-(6-O-alpha-D-galactosyl-beta-D-galactosyl)-D- glycerol + H2O ⇌ MGDG + alpha-D-Galactose  (cytosol)
   Genes: kqi:F1D05_02180

2. UDPglucose:1,2-diacylglycerol 3-D-glucosyltransferase (rxn06219_c), EC 2.4.1.157, 2.4.1.336
   UDP-glucose + 1,2-Diacyl-sn-glycerol ⇌ Glcbeta1->3acyl2Gro + UDP  (cytosol)
   Genes: nsh:GXM_06611 or moy:CVS54_00194

3. D-Glyceraldehyde:Nad+ Oxidoreductase (rxn32139_c), EC 1.2.1.3
   H2O + NAD + D-Glyceraldehyde → Glycerate + NADH + 2 H+  (cytosol)
   Genes: nzo:SAMEA4504057_1557

4. Monoacylglycerol Acylhydrolase (rxn15667_c), EC 3.1.1.23, 3.1.1.79
   Glyceride + H2O ⇌ Carboxylic acid + H+ + Glycerol  (cytosol)
   Genes: tvi:Thivi_2458 or lis:LIL_12806

5. ATP:1,2-diacylglycerol 3-phosphotransferase (rxn06139_c), EC 2.7.1.107
   ATP + 1,2-Diacyl-sn-glycerol ⇌ ADP + H+ + 1,2-diacyl-sn-glycerol 3-phosphate  (cytosol)
   Genes: nzo:SAMEA4504057_1004 or nzo:SAMEA4504057_1003